A KEGG organism pathway
Organism: Drosophila yakuba (Eukaryotes > Animals > Insects > Diptera)
Derived from the reference map by orthology, which does not show that the pathway is active here.

Reaction sequence 1
1) Oxaloacetate + Acetyl-CoA => Citrate. Citrate + CoA <=> Acetyl-CoA + H2O + Oxaloacetate (R00351, EC 2.3.3.1). Catalysed by citrate synthase: Dyak_GE16750, Dyak_GE24552.
2) Citrate => Isocitrate. Citrate <=> cis-Aconitate + H2O (R01325, EC 4.2.1.3). Catalysed by aconitate hydratase: Dyak_GE12902, Dyak_GE24011, Dyak_GE24686, Dyak_GE26070. Then: Isocitrate <=> cis-Aconitate + H2O (R01900, EC 4.2.1.3). Catalysed by aconitate hydratase: Dyak_GE12902, Dyak_GE24011, Dyak_GE24686, Dyak_GE26070. Alternatively: Citrate <=> Isocitrate (R01324, EC 4.2.1.3). Catalysed by aconitate hydratase: Dyak_GE12902, Dyak_GE24011, Dyak_GE24686, Dyak_GE26070.
3) Isocitrate => 2-Oxoglutarate. Isocitrate + NADP+ <=> Oxalosuccinate + NADPH + H+ (R01899, EC 1.1.1.42). Catalysed by isocitrate dehydrogenase: Dyak_GE21312. Then: Oxalosuccinate <=> 2-Oxoglutarate + CO2 (R00268, EC 1.1.1.42). Catalysed by isocitrate dehydrogenase: Dyak_GE21312. Alternatively: Isocitrate + NADP+ <=> 2-Oxoglutarate + CO2 + NADPH + H+ (R00267, EC 1.1.1.42). Catalysed by isocitrate dehydrogenase: Dyak_GE21312. Alternatively: Isocitrate + NAD+ <=> 2-Oxoglutarate + CO2 + NADH + H+ (R00709, EC 1.1.1.41). Catalysed by isocitrate dehydrogenase (NAD+): Dyak_GE14076, Dyak_GE14404, Dyak_GE17383, Dyak_GE23616, Dyak_GE24066, Dyak_GE27754.

Further reactions
  3-Methyl-2-oxobutanoic acid <=> L-Valine. L-Valine + 2-Oxoglutarate <=> 3-Methyl-2-oxobutanoic acid + L-Glutamate (R01214, EC 2.6.1.42). Catalysed by branched-chain amino acid aminotransferase: Dyak_GE17074.
  (S)-3-Methyl-2-oxopentanoic acid <=> L-Isoleucine. L-Isoleucine + 2-Oxoglutarate <=> (S)-3-Methyl-2-oxopentanoic acid + L-Glutamate (R02199, EC 2.6.1.42). Catalysed by branched-chain amino acid aminotransferase: Dyak_GE17074.
  N-Acetylornithine => L-Ornithine. N-Acetylornithine + H2O <=> Acetate + L-Ornithine (R00669, EC 3.5.1.14). Catalysed by aminoacylase: Dyak_GE10351, Dyak_GE10352, Dyak_GE10353, Dyak_GE10354, Dyak_GE10355, Dyak_GE24682, Dyak_GE24683.
  2-Oxoglutarate <=> L-Glutamate. L-Alanine + 2-Oxoglutarate <=> Pyruvate + L-Glutamate (R00258, EC 2.6.1.2). Catalysed by alanine transaminase: Dyak_GE17071.
  Links 2-Oxoglutarate + L-Phenylalanine and L-Glutamate + Phenylpyruvate. L-Phenylalanine + 2-Oxoglutarate <=> Phenylpyruvate + L-Glutamate (R00694, EC 2.6.1.1). Catalysed by aspartate aminotransferase, cytoplasmic: Dyak_GE11758; aspartate aminotransferase, mitochondrial: Dyak_GE15280.
  Links 2-Oxoglutarate + L-Tyrosine and L-Glutamate + 3-(4-Hydroxyphenyl)pyruvate. L-Tyrosine + 2-Oxoglutarate <=> 3-(4-Hydroxyphenyl)pyruvate + L-Glutamate (R00734, EC 2.6.1.1). Catalysed by aspartate aminotransferase, cytoplasmic: Dyak_GE11758; aspartate aminotransferase, mitochondrial: Dyak_GE15280.
  2-Oxoglutarate => Succinyl-CoA. 2-Oxoglutarate + CoA + NAD+ <=> Succinyl-CoA + CO2 + NADH + H+ (R08549, EC 1.2.1.105). Catalysed by 2-oxoglutarate dehydrogenase E1 component: Dyak_GE19891, Dyak_GE21169; dihydrolipoyl dehydrogenase: Dyak_GE19931; 2-oxoglutarate dehydrogenase E2 component (dihydrolipoamide succinyltransferase): Dyak_GE26088.
  2-Oxoadipate => Glutaryl-CoA. 2-Oxoadipate + CoA + NAD+ <=> Glutaryl-CoA + CO2 + NADH + H+ (R01933, EC 1.2.1.-). Catalysed by dihydrolipoyl dehydrogenase: Dyak_GE19931; 2-oxoglutarate dehydrogenase E2 component (dihydrolipoamide succinyltransferase): Dyak_GE26088; 2-oxoadipate dehydrogenase E1 component: Dyak_GE10922.
  Pyruvate => Acetyl-CoA. Pyruvate + CoA + NAD+ <=> Acetyl-CoA + CO2 + NADH + H+ (R00209, EC 1.2.1.104). Catalysed by pyruvate dehydrogenase E1 component subunit alpha: Dyak_GE16361, Dyak_GE16362; pyruvate dehydrogenase E1 component subunit beta: Dyak_GE23833; dihydrolipoyl dehydrogenase: Dyak_GE19931; pyruvate dehydrogenase E2 component (dihydrolipoyllysine-residue acetyltransferase): Dyak_GE14551.
  3-Methyl-2-oxobutanoic acid => 2-Methylpropanoyl-CoA. 3-Methyl-2-oxobutanoic acid + CoA + NAD+ <=> 2-Methylpropanoyl-CoA + CO2 + NADH + H+ (R01210, EC 1.2.1.25). Catalysed by 2-oxoisovalerate dehydrogenase E1 component subunit alpha: Dyak_GE25960; 2-oxoisovalerate dehydrogenase E1 component subunit beta: Dyak_GE15211; dihydrolipoyl dehydrogenase: Dyak_GE19931; 2-oxoisovalerate dehydrogenase E2 component (dihydrolipoyl transacylase): Dyak_GE17165.
  2-Oxobutanoate <=> (S)-2-Aminobutanoate. (S)-2-Aminobutanoate + 2-Oxoglutarate <=> 2-Oxobutanoate + L-Glutamate (R10991, EC 2.6.1.42). Catalysed by branched-chain amino acid aminotransferase: Dyak_GE17074.
  2-Oxobutanoate <=> (S)-2-Aminobutanoate. L-Alanine + 2-Oxobutanoate <=> Pyruvate + (S)-2-Aminobutanoate (R10992, EC 2.6.1.44). Catalysed by alanine-glyoxylate transaminase / (R)-3-amino-2-methylpropionate-pyruvate transaminase: Dyak_GE19492.
  (S)-3-Methyl-2-oxopentanoic acid => (S)-2-Methylbutanoyl-CoA. (S)-3-Methyl-2-oxopentanoic acid + CoA + NAD+ <=> (S)-2-Methylbutanoyl-CoA + CO2 + NADH + H+ (R03171, EC 1.2.1.25). Catalysed by 2-oxoisovalerate dehydrogenase E1 component subunit alpha: Dyak_GE25960; 2-oxoisovalerate dehydrogenase E1 component subunit beta: Dyak_GE15211; dihydrolipoyl dehydrogenase: Dyak_GE19931; 2-oxoisovalerate dehydrogenase E2 component (dihydrolipoyl transacylase): Dyak_GE17165.
  Oxaloacetate <=> L-Aspartate. L-Aspartate + 2-Oxoglutarate <=> Oxaloacetate + L-Glutamate (R00355, EC 2.6.1.1). Catalysed by aspartate aminotransferase, cytoplasmic: Dyak_GE11758; aspartate aminotransferase, mitochondrial: Dyak_GE15280.
  4-Methyl-2-oxopentanoate <=> L-Leucine. L-Leucine + 2-Oxoglutarate <=> 4-Methyl-2-oxopentanoate + L-Glutamate (R01090, EC 2.6.1.42). Catalysed by branched-chain amino acid aminotransferase: Dyak_GE17074.
  4-Methyl-2-oxopentanoate => 3-Methylbutanoyl-CoA. 4-Methyl-2-oxopentanoate + CoA + NAD+ <=> 3-Methylbutanoyl-CoA + CO2 + NADH + H+ (R01651, EC 1.2.1.25). Catalysed by 2-oxoisovalerate dehydrogenase E1 component subunit alpha: Dyak_GE25960; 2-oxoisovalerate dehydrogenase E1 component subunit beta: Dyak_GE15211; dihydrolipoyl dehydrogenase: Dyak_GE19931; 2-oxoisovalerate dehydrogenase E2 component (dihydrolipoyl transacylase): Dyak_GE17165.
  L-Alanine <=> Pyruvate. L-Alanine + Glyoxylate <=> Pyruvate + Glycine (R00369, EC 2.6.1.44). Catalysed by alanine-glyoxylate transaminase / (R)-3-amino-2-methylpropionate-pyruvate transaminase: Dyak_GE19492; alanine-glyoxylate transaminase / serine-glyoxylate transaminase / serine-pyruvate transaminase: Dyak_Spat (Dyak_GE16753).
  Links 2-Oxo-5-methylthiopentanoic acid and Homomethionine. 2-Oxo-5-methylthiopentanoic acid + L-Amino acid <=> Homomethionine + 2-Oxo acid (R08622, EC 2.6.1.-). Catalysed by branched-chain amino acid aminotransferase: Dyak_GE17074.
  Links 2-Oxo-6-methylthiohexanoic acid and Dihomomethionine. 2-Oxo-6-methylthiohexanoic acid + L-Amino acid <=> Dihomomethionine + 2-Oxo acid (R08626, EC 2.6.1.-). Catalysed by branched-chain amino acid aminotransferase: Dyak_GE17074.

The pathway described above: 2-Oxocarboxylic acid metabolism - Drosophila yakuba
KEGG pathway dya01210
Class: Pathway map

Modules complete in this genome
  Citrate cycle, first carbon oxidation, oxaloacetate => 2-oxoglutarate (M00010)
  Citrate cycle, second carbon oxidation, 2-oxoglutarate => oxaloacetate (M00011)
  Pyruvate oxidation, pyruvate => acetyl-CoA (M00307)
